# Metabolic pathways - Palaeococcus pacificus (part 3 of 3)
KEGG pathway ppac01100
Organism: Palaeococcus pacificus (Prokaryotes > Archaea > Methanobacteriota > Palaeococcus)
The steps and any description are KEGG's general ones. This genome's genes are matched to them by orthology.

## Further reactions
* 3-Oxopropanoate <=> beta-Alanine. beta-Alanine + 2-Oxoglutarate <=> 3-Oxopropanoate + L-Glutamate (R00908, EC 2.6.1.19). Catalysed by 4-aminobutyrate aminotransferase: PAP_04390, PAP_04910, PAP_09565.
* L-Glutamate <=> L-Glutamine. L-Glutamine + H2O <=> L-Glutamate + Ammonia (R00256, EC 3.5.1.2). Catalysed by phosphoribosylformylglycinamidine synthase subunit PurQ / glutaminase: PAP_00545.
* 2-Oxoglutarate <=> L-Glutamate. 2 L-Glutamate + NADP+ <=> L-Glutamine + 2-Oxoglutarate + NADPH + H+ (R00114, EC 1.4.1.13). Catalysed by glutamate synthase (NADPH) small chain: PAP_00200, PAP_03215.
* 2-Oxoglutarate <=> L-Glutamate. L-Glutamate + NAD+ + H2O <=> 2-Oxoglutarate + Ammonia + NADH + H+ (R00243, EC 1.4.1.3). Catalysed by glutamate dehydrogenase (NAD(P)+): PAP_09695.
* (4R)-4-Hydroxy-2-oxoglutarate <=> L-erythro-4-Hydroxyglutamate. L-erythro-4-Hydroxyglutamate + 2-Oxoglutarate <=> (4R)-4-Hydroxy-2-oxoglutarate + L-Glutamate (R05052, EC 2.6.1.1). Catalysed by aspartate aminotransferase: PAP_05920.
* Glycine <=> L-2-Amino-3-oxobutanoic acid. Acetyl-CoA + Glycine <=> CoA + L-2-Amino-3-oxobutanoic acid (R00371, EC 2.3.1.29). Catalysed by glycine C-acetyltransferase: PAP_02545.
* L-Threonine <=> L-2-Amino-3-oxobutanoic acid. L-Threonine + NAD+ <=> L-2-Amino-3-oxobutanoic acid + NADH + H+ (R01465, EC 1.1.1.103). Catalysed by threonine 3-dehydrogenase: tdh (PAP_02555).
* Ammonia <=> Hydroxylamine. Ammonia + NAD+ + H2O <=> Hydroxylamine + NADH + H+ (R00143, EC 1.7.99.1). Catalysed by hydroxylamine reductase: PAP_08955.
* Ammonia <=> Carbamoyl phosphate. ATP + Ammonia + HCO3- <=> ADP + Carbamoyl phosphate + H2O (R00150, EC 2.7.2.2). Catalysed by carbamate kinase: PAP_10015.
* L-Aspartate <=> D-Aspartate (R00491, EC 5.1.1.13). Catalysed by aspartate racemase: PAP_06730.
* Acetate <=> Acetyl-CoA. ATP + Acetate + CoA <=> ADP + Acetyl-CoA + Orthophosphate (R00229, EC 6.2.1.13). Catalysed by acetate---CoA ligase (ADP-forming) subunit alpha: PAP_00035, PAP_03610, PAP_05270, PAP_05870; acetate---CoA ligase (ADP-forming) subunit beta: PAP_05875, PAP_06970.
* alpha-D-Ribose 1,2-cyclic phosphate 5-phosphate <=> D-Ribose 1,5-bisphosphate. alpha-D-Ribose 1,2-cyclic phosphate 5-phosphate + H2O <=> D-Ribose 1,5-bisphosphate (R10205, EC 3.1.4.55). Catalysed by phosphoribosyl 1,2-cyclic phosphate phosphodiesterase: PAP_06365, PAP_09640.
* Acetyl phosphate <=> Acetate. Acetyl phosphate + H2O <=> Acetate + Orthophosphate (R00317, EC 3.6.1.7). Catalysed by acylphosphatase: PAP_01590.
* Pyruvate <=> L-Cysteine. L-Cysteine + H2O <=> Hydrogen sulfide + Pyruvate + Ammonia (R00782, EC 4.4.1.1). Catalysed by cystathionine gamma-lyase: PAP_08750.
* L-Cystine <=> Thiocysteine. L-Cystine + H2O <=> Pyruvate + Ammonia + Thiocysteine (R02408, EC 4.4.1.1). Catalysed by cystathionine gamma-lyase: PAP_08750.
* L-Cysteate <=> 3-Sulfopyruvate. L-Cysteate + 2-Oxoglutarate <=> 3-Sulfopyruvate + L-Glutamate (R02433, EC 2.6.1.1). Catalysed by aspartate aminotransferase: PAP_05920.
* 3-Sulfinylpyruvate <=> 3-Sulfino-L-alanine. 3-Sulfino-L-alanine + 2-Oxoglutarate <=> 3-Sulfinylpyruvate + L-Glutamate (R02619, EC 2.6.1.1). Catalysed by aspartate aminotransferase: PAP_05920.
* L-Cysteine + [Enzyme]-cysteine <=> [Enzyme]-S-sulfanylcysteine. [Enzyme]-cysteine + L-Cysteine <=> [Enzyme]-S-sulfanylcysteine + L-Alanine (R07460, EC 2.8.1.7). Catalysed by cysteine desulfurase: PAP_08965.
* Mercaptopyruvate <=> L-Cysteine. L-Cysteine + 2-Oxoglutarate <=> Mercaptopyruvate + Glutamate (R00896, EC 2.6.1.1). Catalysed by aspartate aminotransferase: PAP_05920.
* Phosphoenolpyruvate <=> Pyruvate. Nucleoside triphosphate + Pyruvate <=> NDP + Phosphoenolpyruvate (R02320, EC 2.7.1.40). Catalysed by pyruvate kinase: PAP_08515.
* Oxaloacetate <=> L-Aspartate. L-Aspartate + H2O + Oxygen <=> Oxaloacetate + Ammonia + Hydrogen peroxide (R00357, EC 1.4.3.16). Catalysed by L-aspartate oxidase: PAP_00610.
* Oxaloacetate <=> Pyruvate. Oxaloacetate + 2 Sodium cation <=> Pyruvate + CO2 + 2 Sodium cation (R12212, EC 7.2.4.2). Catalysed by carboxybiotin decarboxylase: PAP_07985.
* Glyoxylate <=> Glycolate. Glycolate + NAD+ <=> Glyoxylate + NADH + H+ (R00717, EC 1.1.1.26). Catalysed by glyoxylate reductase: PAP_05830, PAP_08045.
* D-Glutamate <=> D-Glutamine. D-Glutamine + H2O <=> D-Glutamate + Ammonia (R01579, EC 3.5.1.2). Catalysed by phosphoribosylformylglycinamidine synthase subunit PurQ / glutaminase: PAP_00545.
* 5'-Methylthioadenosine <=> 5'-S-Methyl-5'-thioinosine. 5'-Methylthioadenosine + H2O <=> 5'-S-Methyl-5'-thioinosine + Ammonia (R09660, EC 3.5.4.31). Catalysed by 5-methylthioadenosine/S-adenosylhomocysteine deaminase: PAP_00255, PAP_04420, PAP_07190.
* Mandelonitrile <=> Prunasin. Prunasin + H2O <=> Mandelonitrile + D-Glucose (R02558, EC 3.2.1.21). Catalysed by beta-glucosidase: PAP_04145.
* Prunasin <=> Amygdalin. Prunasin + D-Glucose <=> Amygdalin + H2O (R02985, EC 3.2.1.21). Catalysed by beta-glucosidase: PAP_04145.
* Quercetin <=> Isoquercitrin. Isoquercitrin + H2O <=> Quercetin + beta-D-Glucose (R13065, EC 3.2.1.21). Catalysed by beta-glucosidase: PAP_04145.
* GDP <=> GTP. GTP + Pyruvate <=> GDP + Phosphoenolpyruvate (R00430, EC 2.7.1.40). Catalysed by pyruvate kinase: PAP_08515.
* GTP <=> 3',5'-Cyclic GMP. GTP <=> 3',5'-Cyclic GMP + Diphosphate (R00434, EC 4.6.1.1). Catalysed by adenylate cyclase, class 2: PAP_06750, PAP_08350.
* Xanthosine 5'-phosphate <=> Xanthosine. Xanthosine 5'-phosphate + H2O <=> Xanthosine + Orthophosphate (R02719, EC 3.1.3.5). Catalysed by 5'/3'-nucleotidase: PAP_05610.
* dGTP <=> dGMP. dGTP + H2O <=> dGMP + Diphosphate (R01855, EC 3.6.1.-). Catalysed by XTP/dITP diphosphohydrolase: PAP_10155.
* Deoxyguanosine <=> dGMP. dGMP + H2O <=> Deoxyguanosine + Orthophosphate (R01968, EC 3.1.3.5). Catalysed by 5'/3'-nucleotidase: PAP_05610.
* GTP <=> 7,8-Dihydroneopterin 2',3'-cyclic phosphate. GTP + H2O <=> 7,8-Dihydroneopterin 2',3'-cyclic phosphate + Formate + Diphosphate (R10348, EC 3.5.4.39). Catalysed by GTP cyclohydrolase IV: PAP_06000.
* Dihydroneopterin phosphate <=> 6-(Hydroxymethyl)-7,8-dihydropterin. Dihydroneopterin phosphate <=> 6-(Hydroxymethyl)-7,8-dihydropterin + Glycolaldehyde phosphate (R11718, EC 4.1.2.59). Catalysed by dihydroneopterin phosphate aldolase: PAP_06685.
* Adenylyl sulfate <=> P1,P4-Bis(5'-adenosyl)tetraphosphate. Adenylyl sulfate + ATP <=> Sulfate + P1,P4-Bis(5'-adenosyl)tetraphosphate (R01618, EC 2.7.7.53). Catalysed by ATP adenylyltransferase: PAP_01545, PAP_04980.
* P1,P4-Bis(5'-adenosyl)tetraphosphate <=> ADP. ADP + ATP <=> Orthophosphate + P1,P4-Bis(5'-adenosyl)tetraphosphate (R00126, EC 2.7.7.53). Catalysed by ATP adenylyltransferase: PAP_01545, PAP_04980.
* ATP <=> 3',5'-Cyclic AMP. ATP <=> 3',5'-Cyclic AMP + Diphosphate (R00089, EC 4.6.1.1). Catalysed by adenylate cyclase, class 2: PAP_06750, PAP_08350.
* dATP <=> dADP. dATP + Pyruvate <=> dADP + Phosphoenolpyruvate (R01138, EC 2.7.1.40). Catalysed by pyruvate kinase: PAP_08515.
* dADP <=> dAMP. ATP + dAMP <=> ADP + dADP (R01547, EC 2.7.4.3). Catalysed by adenylate kinase: PAP_01835, PAP_04180, PAP_06620; adenylate kinase: PAP_07690.
* dAMP <=> Deoxyadenosine. dAMP + H2O <=> Deoxyadenosine + Orthophosphate (R02088, EC 3.1.3.5). Catalysed by 5'/3'-nucleotidase: PAP_05610.
* Hydrogen sulfide <=> Sulfur. Hydrogen sulfide + NAD+ <=> Sulfur + NADH + H+ (R10419, EC 1.8.1.18). Catalysed by CoA-dependent NAD(P)H sulfur oxidoreductase: PAP_01275.
* Hydrogen sulfide <=> Sulfur. Hydrogen sulfide + NADP+ <=> Sulfur + NADPH + H+ (R10438, EC 1.8.1.18). Catalysed by CoA-dependent NAD(P)H sulfur oxidoreductase: PAP_01275.
* Cob(I)yrinate a,c diamide <=> Adenosyl cobyrinate a,c diamide. Cob(I)yrinate a,c diamide + ATP <=> Adenosyl cobyrinate a,c diamide + Triphosphate (R05220, EC 2.5.1.17). Catalysed by cob(I)alamin adenosyltransferase: PAP_06725; cob(I)alamin adenosyltransferase: PAP_06220.
* 2-Oxobutanoate <=> Propanoyl-CoA. 2 Oxidized ferredoxin + 2-Oxobutanoate + CoA <=> 2 Reduced ferredoxin + Propanoyl-CoA + CO2 + 2 H+ (R01199, EC 1.2.7.1). Catalysed by pyruvate ferredoxin oxidoreductase alpha subunit: porA; pyruvate ferredoxin oxidoreductase beta subunit: PAP_04330; pyruvate ferredoxin oxidoreductase delta subunit: porD; 2-oxoisovalerate/pyruvate ferredoxin oxidoreductase gamma subunit: PAP_04300.
* (S)-3-Methyl-2-oxopentanoic acid <=> (S)-2-Methylbutanoyl-CoA. (S)-3-Methyl-2-oxopentanoic acid + CoA + 2 Oxidized ferredoxin <=> (S)-2-Methylbutanoyl-CoA + CO2 + 2 Reduced ferredoxin + H+ (R08567, EC 1.2.7.7). Catalysed by 2-oxoisovalerate ferredoxin oxidoreductase alpha subunit: porA (PAP_04310); 2-oxoisovalerate ferredoxin oxidoreductase beta subunit: PAP_04315; 2-oxoisovalerate ferredoxin oxidoreductase delta subunit: vorD (PAP_04305); 2-oxoisovalerate/pyruvate ferredoxin oxidoreductase gamma subunit: PAP_04300.
* D-Fructose <=> D-Fructose 6-phosphate. ATP + D-Fructose <=> ADP + D-Fructose 6-phosphate (R00760, EC 2.7.1.4). Catalysed by fructokinase: PAP_05140.
* D-Fructose 1-phosphate <=> Glycerone phosphate. D-Fructose 1-phosphate <=> Glycerone phosphate + D-Glyceraldehyde (R02568, EC 4.1.2.13). Catalysed by fructose 1,6-bisphosphate aldolase/phosphatase: PAP_10130; fructose-bisphosphate aldolase, class I: PAP_03775.
* beta-D-Glucose <=> beta-D-Glucose 6-phosphate. beta-D-Glucose + ADP <=> beta-D-Glucose 6-phosphate + AMP (R09086, EC 2.7.1.147). Catalysed by ADP-dependent phosphofructokinase/glucokinase: PAP_01430, PAP_04875.
* CTP <=> CMP. CTP + H2O <=> CMP + Diphosphate (R00515, EC 3.6.1.-). Catalysed by nucleoside triphosphate pyrophosphatase: PAP_04675.
* CMP <=> Cytidine. CMP + H2O <=> Cytidine + Orthophosphate (R00511, EC 3.1.3.5). Catalysed by 5'/3'-nucleotidase: PAP_05610.
* CMP <=> Cytidine. ATP + Cytidine <=> ADP + CMP (R00513, EC 2.7.1.213). Catalysed by cytidine kinase: PAP_03105.
* CDP <=> CMP. ATP + CMP <=> ADP + CDP (R00512, EC 2.7.4.25). Catalysed by CMP/dCMP kinase: PAP_01850.
* dCTP <=> dUTP. dCTP + H2O <=> dUTP + Ammonia (R02325, EC 3.5.4.13). Catalysed by dCTP deaminase: PAP_02270.
* dUDP <=> dUMP. ATP + dUMP <=> ADP + dUDP (R02098, EC 2.7.4.9). Catalysed by dTMP kinase: PAP_02575.
* dUMP <=> dCMP. dCMP + H2O <=> dUMP + Ammonia (R01663, EC 3.5.4.12). Catalysed by dCMP deaminase: PAP_08390.
* Glutaconyl-1-CoA <=> Crotonoyl-CoA. Glutaconyl-1-CoA <=> Crotonoyl-CoA + CO2 (R03028, EC 1.3.8.6, 7.2.4.5). Catalysed by carboxybiotin decarboxylase: PAP_07985.
* L-Serine <=> L-Cysteine. L-Serine + Hydrogen sulfide <=> L-Cysteine + H2O (R00891, EC 4.2.1.22). Catalysed by cystathionine beta-synthase: PAP_08745.
* L-Serine <=> 5,10-Methylenetetrahydromethanopterin. L-Serine + 5,6,7,8-Tetrahydromethanopterin <=> 5,10-Methylenetetrahydromethanopterin + Glycine + H2O (R09099, EC 2.1.2.1). Catalysed by glycine hydroxymethyltransferase: PAP_03270.
* Protoporphyrin <=> Magnesium protoporphyrin. ATP + Protoporphyrin + Magnesium cation + H2O <=> ADP + Orthophosphate + Magnesium protoporphyrin + 2 H+ (R03877, EC 6.6.1.1). Catalysed by magnesium chelatase subunit D: PAP_03950.
* Hydroxyproline <=> L-1-Pyrroline-3-hydroxy-5-carboxylate. Hydroxyproline + NAD+ <=> L-1-Pyrroline-3-hydroxy-5-carboxylate + NADH + H+ (R03291, EC 1.5.1.2). Catalysed by pyrroline-5-carboxylate reductase: PAP_03925.
* Hydroxyproline <=> L-1-Pyrroline-3-hydroxy-5-carboxylate. Hydroxyproline + NADP+ <=> L-1-Pyrroline-3-hydroxy-5-carboxylate + NADPH + H+ (R03293, EC 1.5.1.2). Catalysed by pyrroline-5-carboxylate reductase: PAP_03925.
* alpha-D-Ribose 1-phosphate <=> D-Ribose 5-phosphate (R01057, EC 5.4.2.2, 5.4.2.7). Catalysed by phosphomannomutase / phosphoglucomutase: PAP_01450; phosphopentomutase: PAP_05030.
* UMP <=> UTP. UTP + H2O <=> UMP + Diphosphate (R00662, EC 3.6.1.-). Catalysed by nucleoside triphosphate pyrophosphatase: PAP_04675.
* UMP <=> Uridine. UMP + H2O <=> Uridine + Orthophosphate (R00963, EC 3.1.3.5). Catalysed by 5'/3'-nucleotidase: PAP_05610.
* UMP <=> Uracil. UMP + Diphosphate <=> Uracil + 5-Phospho-alpha-D-ribose 1-diphosphate (R00966, EC 2.4.2.9). Catalysed by uracil phosphoribosyltransferase: PAP_00890.
* Riboflavin <=> FMN. CTP + Riboflavin <=> CDP + FMN (R08574, EC 2.7.1.161). Catalysed by riboflavin kinase, archaea type: PAP_07010.
* Thiamin diphosphate <=> Thiamin monophosphate. Thiamin diphosphate + H2O <=> Thiamin monophosphate + Orthophosphate (R00615, EC 3.6.1.15). Catalysed by nucleoside-triphosphatase: PAP_06255.
* Thiamin diphosphate <=> Thiamin triphosphate. Thiamin diphosphate + ADP <=> Thiamin triphosphate + AMP (R11319, EC 2.7.4.3). Catalysed by adenylate kinase: PAP_01835, PAP_04180, PAP_06620.
* Inositol 1-phosphate <=> myo-Inositol. Inositol 1-phosphate + H2O <=> myo-Inositol + Orthophosphate (R01185, EC 3.1.3.25). Catalysed by myo-inositol-1(or 4)-monophosphatase: PAP_05340.
* D-Glucose + ADP-glucose <=> alpha,alpha-Trehalose. ADP-glucose + D-Glucose <=> alpha,alpha-Trehalose + ADP (R08946, EC 2.4.1.245). Catalysed by trehalose synthase: PAP_05120.
* Cellobiose <=> D-Glucose. Cellobiose + H2O <=> 2 D-Glucose (R00306, EC 3.2.1.21). Catalysed by beta-glucosidase: PAP_04145.
* Cellodextrin <=> Cellobiose. Cellodextrin + (n-2) H2O <=> (n-2) D-Glucose + Cellobiose (R02887, EC 3.2.1.21). Catalysed by beta-glucosidase: PAP_04145.
* beta-D-Glucoside <=> D-Glucose. beta-D-Glucoside + H2O <=> D-Glucose + ROH (R03527, EC 3.2.1.21). Catalysed by beta-glucosidase: PAP_04145.
* UDP-glucose <=> alpha,alpha-Trehalose. UDP-glucose + D-Glucose <=> alpha,alpha-Trehalose + UDP (R11306, EC 2.4.1.245). Catalysed by trehalose synthase: PAP_05120.
* Adenosyl cobyrinate hexaamide <=> Adenosyl cobinamide. Adenosyl cobyrinate hexaamide + (R)-1-Aminopropan-2-ol <=> Adenosyl cobinamide + H2O (R05226, EC 3.5.1.90). Catalysed by adenosylcobinamide hydrolase: PAP_03150.
* Nicotinate D-ribonucleotide <=> Nicotinate. Nicotinate D-ribonucleotide + Diphosphate + ADP + Orthophosphate <=> Nicotinate + 5-Phospho-alpha-D-ribose 1-diphosphate + ATP + H2O + H+ (R01724, EC 6.3.4.21). Catalysed by nicotinate phosphoribosyltransferase: PAP_09475.
* Nicotinate <=> Nicotinamide. Nicotinamide + H2O <=> Nicotinate + Ammonia (R01268, EC 3.5.1.19). Catalysed by nicotinamidase/pyrazinamidase: PAP_04935.
* Nicotinate D-ribonucleotide <=> Nicotinate D-ribonucleoside. Nicotinate D-ribonucleotide + H2O <=> Nicotinate D-ribonucleoside + Orthophosphate (R03346, EC 3.1.3.5). Catalysed by 5'/3'-nucleotidase: PAP_05610.
* NAD+ <=> NADP+. ATP + NAD+ <=> ADP + NADP+ (R00104, EC 2.7.1.23). Catalysed by NAD+ kinase: ppnK (PAP_09990).
* NAD+ <=> Nicotinamide. NAD+ + Histone N6-acetyl-L-lysine + H2O <=> Nicotinamide + Histone-L-lysine + O-Acetyl-ADP-ribose + H+ (R10633, EC 2.3.1.286). Catalysed by NAD-dependent protein deacetylase/lipoamidase: PAP_03120.
* NAD+ <=> Nicotinamide. NAD+ + Protein N6-acetyl-L-lysine + H2O <=> Nicotinamide + Protein lysine + O-Acetyl-ADP-ribose + H+ (R10634, EC 2.3.1.286). Catalysed by NAD-dependent protein deacetylase/lipoamidase: PAP_03120.
* dGDP <=> dGTP. dGTP + Pyruvate <=> dGDP + Phosphoenolpyruvate (R01858, EC 2.7.1.40). Catalysed by pyruvate kinase: PAP_08515.
* dCDP <=> dCMP. ATP + dCMP <=> ADP + dCDP (R01665, EC 2.7.4.25). Catalysed by CMP/dCMP kinase: PAP_01850.
* 4-Methyl-2-oxopentanoate <=> 3-Methylbutanoyl-CoA. 4-Methyl-2-oxopentanoate + CoA + 2 Oxidized ferredoxin <=> 3-Methylbutanoyl-CoA + CO2 + 2 Reduced ferredoxin + H+ (R08566, EC 1.2.7.7). Catalysed by 2-oxoisovalerate ferredoxin oxidoreductase alpha subunit: porA; 2-oxoisovalerate ferredoxin oxidoreductase beta subunit: PAP_04315; 2-oxoisovalerate ferredoxin oxidoreductase delta subunit: vorD; 2-oxoisovalerate/pyruvate ferredoxin oxidoreductase gamma subunit: PAP_04300.
* GDP-mannose <=> 2-(alpha-D-Mannosyl)-3-phosphoglycerate. GDP-mannose + 3-Phospho-D-glycerate <=> GDP + 2-(alpha-D-Mannosyl)-3-phosphoglycerate (R05768, EC 2.4.1.217). Catalysed by mannosyl-3-phosphoglycerate synthase: PAP_01435.
* 2-(alpha-D-Mannosyl)-3-phosphoglycerate <=> 2-O-(alpha-D-Mannosyl)-D-glycerate. 2-(alpha-D-Mannosyl)-3-phosphoglycerate + H2O <=> 2-O-(alpha-D-Mannosyl)-D-glycerate + Orthophosphate (R05790, EC 3.1.3.70). Catalysed by mannosyl-3-phosphoglycerate phosphatase: PAP_01440.
* Formate <=> CO2. Formate + NAD+ <=> H+ + CO2 + NADH (R00519, EC 1.17.1.9). Catalysed by formate dehydrogenase iron-sulfur subunit: PAP_03225.
* Formate <=> CO2. Formate + Coenzyme F420 <=> CO2 + Reduced coenzyme F420 (R10797, EC 1.17.98.3). Catalysed by formate dehydrogenase (coenzyme F420) alpha subunit: PAP_03230.
* O-Phospho-L-serine <=> L-Serine. ADP + L-Serine <=> AMP + O-Phospho-L-serine (R12342, EC 2.7.1.226). Catalysed by L-serine kinase (ADP): PAP_07195.
* Thymidine <=> dTMP. ATP + Thymidine <=> ADP + dTMP (R01567, EC 2.7.1.21). Catalysed by thymidine kinase: PAP_06680.
* dTTP <=> dTMP. dTTP + H2O <=> dTMP + Diphosphate (R11323, EC 3.6.1.-). Catalysed by nucleoside triphosphate pyrophosphatase: PAP_04675.
* Thymidine <=> dTMP. dTMP + H2O <=> Thymidine + Orthophosphate (R01569, EC 3.1.3.5). Catalysed by 5'/3'-nucleotidase: PAP_05610.
* Biotin <=> Biotinyl-5'-AMP. ATP + Biotin <=> Diphosphate + Biotinyl-5'-AMP (R01074, EC 6.3.4.15). Catalysed by BirA family transcriptional regulator, biotin operon repressor / biotin---[acetyl-CoA-carboxylase] ligase: PAP_00850, PAP_03780.
* Biotinyl-5'-AMP <=> Holo-[carboxylase]. Biotinyl-5'-AMP + Apo-[carboxylase] <=> AMP + Holo-[carboxylase] (R05145, EC 6.3.4.15). Catalysed by BirA family transcriptional regulator, biotin operon repressor / biotin---[acetyl-CoA-carboxylase] ligase: PAP_00850, PAP_03780.
* HCO3- <=> CO2. HCO3- + H+ <=> CO2 + H2O (R10092, EC 4.2.1.1). Catalysed by carbonic anhydrase: PAP_02930.
* Starch <=> Dextrin. Starch <=> Dextrin + Maltose (R02112, EC 3.2.1.1, 3.2.1.133). Catalysed by alpha-amylase: PAP_00275; cyclomaltodextrinase / maltogenic alpha-amylase / neopullulanase: PAP_04995.
* Starch <=> Cyclomaltodextrin (R11260, EC 2.4.1.19). Catalysed by cyclomaltodextrin glucanotransferase: PAP_01075.
* Cyclomaltodextrin <=> Maltodextrin. Cyclomaltodextrin + H2O <=> Maltodextrin (R03122, EC 3.2.1.54). Catalysed by cyclomaltodextrinase / maltogenic alpha-amylase / neopullulanase: PAP_04995.
* Maltodextrin <=> Maltose. Maltodextrin + H2O <=> Maltose (R11262, EC 3.2.1.1, 3.2.1.133). Catalysed by alpha-amylase: PAP_00275; cyclomaltodextrinase / maltogenic alpha-amylase / neopullulanase: PAP_04995.
* Maltose <=> D-Glucose. Amylose + n D-Glucose <=> n Maltose (R05196, EC 2.4.1.25). Catalysed by 4-alpha-glucanotransferase: PAP_09225.
* S-Adenosyl-L-homocysteine <=> S-Inosyl-L-homocysteine. S-Adenosyl-L-homocysteine + H2O <=> S-Inosyl-L-homocysteine + Ammonia (R00193, EC 3.5.4.28). Catalysed by 5-methylthioadenosine/S-adenosylhomocysteine deaminase: PAP_00255, PAP_04420, PAP_07190.
* Naringenin <=> Naringenin 7-O-beta-D-glucoside. Naringenin 7-O-beta-D-glucoside + H2O <=> Naringenin + beta-D-Glucose (R13081, EC 3.2.1.21). Catalysed by beta-glucosidase: PAP_04145.
* (S)-4-Hydroxymandelonitrile <=> Dhurrin. Dhurrin + H2O <=> (S)-4-Hydroxymandelonitrile + beta-D-Glucose (R10035, EC 3.2.1.21). Catalysed by beta-glucosidase: PAP_04145.
* Reduced FMN <=> Prenylated FMNH2. Dimethylallyl phosphate + Reduced FMN <=> Prenylated FMNH2 + Orthophosphate (R11225, EC 2.5.1.129). Catalysed by flavin prenyltransferase: PAP_06760.
* Molybdoenzyme molybdenum cofactor <=> Guanylyl molybdenum cofactor. Molybdoenzyme molybdenum cofactor + GTP <=> Guanylyl molybdenum cofactor + Diphosphate (R11581, EC 2.7.7.77). Catalysed by molybdenum cofactor guanylyltransferase: PAP_01390.
* 5-Oxoproline <=> L-Glutamate. ATP + 5-Oxoproline + 2 H2O <=> ADP + Orthophosphate + L-Glutamate (R00251, EC 3.5.2.9). Catalysed by 5-oxoprolinase (ATP-hydrolysing) subunit A: PAP_05465.
* Propanoate <=> Propanoyl-CoA. ATP + Propanoate + CoA <=> ADP + Orthophosphate + Propanoyl-CoA (R00920, EC 6.2.1.13). Catalysed by acetate---CoA ligase (ADP-forming) subunit alpha: PAP_00035, PAP_03610, PAP_05270, PAP_05870; acetate---CoA ligase (ADP-forming) subunit beta: PAP_05875, PAP_06970.
* myo-Inositol 4-phosphate <=> myo-Inositol. myo-Inositol 4-phosphate + H2O <=> myo-Inositol + Orthophosphate (R01186, EC 3.1.3.25). Catalysed by myo-inositol-1(or 4)-monophosphatase: PAP_05340.
* 1D-myo-Inositol 3-phosphate <=> CDP-1L-myo-inositol. CTP + 1D-myo-Inositol 3-phosphate <=> Diphosphate + CDP-1L-myo-inositol (R09669, EC 2.7.7.74). Catalysed by 1L-myo-inositol 1-phosphate cytidylyltransferase / CDP-L-myo-inositol myo-inositolphosphotransferase: PAP_05835.
* CDP-1L-myo-inositol <=> Bis(1L-myo-inositol)-3,1'-phosphate 1-phosphate. CDP-1L-myo-inositol + 1D-myo-Inositol 3-phosphate <=> CMP + Bis(1L-myo-inositol)-3,1'-phosphate 1-phosphate (R09670, EC 2.7.8.34). Catalysed by 1L-myo-inositol 1-phosphate cytidylyltransferase / CDP-L-myo-inositol myo-inositolphosphotransferase: PAP_05835.
* N1-(3-Aminopropyl)agmatine <=> Spermidine. N1-(3-Aminopropyl)agmatine + H2O <=> Spermidine + Urea (R10347, EC 3.5.3.24). Catalysed by N1-aminopropylagmatine ureohydrolase: PAP_01660.
* Creatinine <=> Creatine. Creatinine + H2O <=> Creatine (R01884, EC 3.5.2.10). Catalysed by creatinine amidohydrolase: PAP_07925.
* sn-Glycerol 3-phosphate <=> Glycerol. ATP + Glycerol <=> ADP + sn-Glycerol 3-phosphate (R00847, EC 2.7.1.30). Catalysed by glycerol kinase: glpK (PAP_02600), PAP_08525.
* sn-Glycerol 3-phosphate <=> Glycerone phosphate. sn-Glycerol 3-phosphate + FAD <=> Glycerone phosphate + FADH2 (R00848, EC 1.1.5.3). Catalysed by glycerol-3-phosphate dehydrogenase: PAP_02605, PAP_08540.
* Acylglycerone phosphate <=> O-Alkylglycerone phosphate. Acylglycerone phosphate + Long-chain alcohol <=> O-Alkylglycerone phosphate + Long-chain acid anion (R04311, EC 2.5.1.26). Catalysed by alkyldihydroxyacetonephosphate synthase: PAP_08550.
* [Glycine cleavage system H]-N6-octanoyl-L-lysine <=> Dihydrolipoylprotein (R12691). Catalysed by lipoyl synthase: PAP_09175; lipoyl synthase: PAP_08440.
* D-Glucose 6-phosphate <=> D-Fructose 6-phosphate (R00771, EC 5.3.1.9). Catalysed by glucose-6-phosphate isomerase, archaeal: PAP_01425.
* D-Glucose 6-phosphate <=> 1D-myo-Inositol 3-phosphate (R07324, EC 5.5.1.4). Catalysed by myo-inositol-1-phosphate synthase: PAP_05840.
* Glutathione disulfide <=> Glutathione. 2 Glutathione + NADP+ <=> Glutathione disulfide + NADPH + H+ (R00115, EC 1.8.1.7). Catalysed by glutathione reductase (NADPH): PAP_01865.
* L-Fuculose 1-phosphate <=> Glycerone phosphate. L-Fuculose 1-phosphate <=> Glycerone phosphate + (S)-Lactaldehyde (R02262, EC 4.1.2.17). Catalysed by L-fuculose-phosphate aldolase: PAP_05850.
* L-Asparagine <=> L-Aspartate. L-Asparagine + H2O <=> L-Aspartate + Ammonia (R00485, EC 3.5.1.1). Catalysed by L-asparaginase / beta-aspartyl-peptidase: PAP_07645.
* L-Asparagine <=> L-Aspartate. ATP + L-Aspartate + L-Glutamine + H2O <=> AMP + Diphosphate + L-Asparagine + L-Glutamate (R00578, EC 6.3.5.4). Catalysed by asparagine synthase (glutamine-hydrolysing): PAP_05805.
* ITP <=> IDP. ITP + H2O <=> IDP + Orthophosphate (R00719, EC 3.6.1.73). Catalysed by inosine/xanthosine triphosphatase: PAP_00955.
* ITP <=> IMP. ITP + H2O <=> IMP + Diphosphate (R00720, EC 3.6.1.66). Catalysed by XTP/dITP diphosphohydrolase: PAP_10155.
* ITP <=> IDP. ATP + IDP <=> ADP + ITP (R00722, EC 2.7.4.6). Catalysed by nucleoside-diphosphate kinase: PAP_04695.
* Dolichyl phosphate D-mannose <=> GDP-mannose + Dolichyl phosphate. GDP-mannose + Dolichyl phosphate <=> GDP + Dolichyl phosphate D-mannose (R01009, EC 2.4.1.83). Catalysed by dolichol-phosphate mannosyltransferase: PAP_10085.
* Cob(I)alamin <=> Cobamide coenzyme. ATP + Cob(I)alamin <=> Triphosphate + Cobamide coenzyme (R01492, EC 2.5.1.17). Catalysed by cob(I)alamin adenosyltransferase: PAP_06725; cob(I)alamin adenosyltransferase: PAP_06220.
* Deoxycytidine <=> dCMP. dCMP + H2O <=> Deoxycytidine + Orthophosphate (R01664, EC 3.1.3.5). Catalysed by 5'/3'-nucleotidase: PAP_05610.
* (R)-S-Lactoylglutathione <=> (R)-Lactate. (R)-S-Lactoylglutathione + H2O <=> Glutathione + (R)-Lactate (R01736, EC 3.1.2.6). Catalysed by hydroxyacylglutathione hydrolase: PAP_03015.
* Nicotinamide-beta-riboside <=> Nicotinamide D-ribonucleotide. Nicotinamide D-ribonucleotide + H2O <=> Nicotinamide-beta-riboside + Orthophosphate (R02323, EC 3.1.3.5). Catalysed by 5'/3'-nucleotidase: PAP_05610.
* Nicotinamide D-ribonucleotide <=> NAD+. ATP + Nicotinamide D-ribonucleotide <=> Diphosphate + NAD+ (R00137, EC 2.7.7.1). Catalysed by nicotinamide-nucleotide adenylyltransferase: PAP_07250.
* Deoxyuridine <=> dUMP. ATP + Deoxyuridine <=> ADP + dUMP (R02099, EC 2.7.1.21). Catalysed by thymidine kinase: PAP_06680.
* Deoxyuridine <=> dUMP. dUMP + H2O <=> Deoxyuridine + Orthophosphate (R02102, EC 3.1.3.5). Catalysed by 5'/3'-nucleotidase: PAP_05610.
* Deoxyuridine <=> Uracil. Deoxyuridine + Orthophosphate <=> Uracil + 2-Deoxy-D-ribose 1-phosphate (R02484, EC 2.4.2.3). Catalysed by uridine phosphorylase: PAP_08445.
* beta-D-Fructose 6-phosphate <=> alpha-D-Glucose 6-phosphate. alpha-D-Glucose 6-phosphate <=> beta-D-Fructose 6-phosphate (R02740, EC 5.3.1.9). Catalysed by glucose-6-phosphate isomerase, archaeal: PAP_01425.
* 2-Deoxy-D-ribose 1-phosphate <=> 2-Deoxy-D-ribose 5-phosphate (R02749, EC 5.4.2.7). Catalysed by phosphopentomutase: PAP_05030.
* 2-Deoxy-D-ribose 5-phosphate <=> D-Glyceraldehyde 3-phosphate. 2-Deoxy-D-ribose 5-phosphate <=> D-Glyceraldehyde 3-phosphate + Acetaldehyde (R01066, EC 4.1.2.4). Catalysed by deoxyribose-phosphate aldolase: PAP_04405.
* 3-Oxoacyl-[acyl-carrier protein] <=> (3R)-3-Hydroxyacyl-[acyl-carrier protein]. (3R)-3-Hydroxyacyl-[acyl-carrier protein] + NADP+ <=> 3-Oxoacyl-[acyl-carrier protein] + NADPH + H+ (R02767, EC 1.1.1.100). Catalysed by 3-oxoacyl-[acyl-carrier protein] reductase: PAP_08510.
* XTP <=> Xanthosine 5'-phosphate. XTP + H2O <=> Xanthosine 5'-phosphate + Diphosphate (R02720, EC 3.6.1.66). Catalysed by XTP/dITP diphosphohydrolase: PAP_10155.
* 3'-AMP <=> Adenosine. 3'-AMP + H2O <=> Adenosine + Orthophosphate (R01562, EC 3.1.3.6). Catalysed by 5'/3'-nucleotidase: PAP_05610.
* 3'-UMP <=> Uridine. 3'-UMP + H2O <=> Uridine + Orthophosphate (R01877, EC 3.1.3.6). Catalysed by 5'/3'-nucleotidase: PAP_05610.
* Carbamate <=> Carbamoyl phosphate. ATP + Carbamate <=> ADP + Carbamoyl phosphate (R01395, EC 2.7.2.2). Catalysed by carbamate kinase: PAP_10015.
* L-Selenocysteine <=> L-Alanine + Hydrogen selenide. L-Selenocysteine + Reduced acceptor <=> Hydrogen selenide + L-Alanine + Acceptor (R03599, EC 4.4.1.16). Catalysed by cysteine desulfurase / selenocysteine lyase: PAP_01245.
* Glutaminyl-tRNA <=> L-Glutamyl-tRNA(Gln). Glutaminyl-tRNA + L-Glutamate + Orthophosphate + ADP <=> L-Glutamyl-tRNA(Gln) + L-Glutamine + ATP + H2O (R03905, EC 6.3.5.7). Catalysed by glutamyl-tRNA(Gln) amidotransferase subunit E: PAP_03545; glutamyl-tRNA(Gln) amidotransferase subunit D: PAP_03540.
* 3'-CMP <=> Cytidine. 3'-CMP + H2O <=> Cytidine + Orthophosphate (R02370, EC 3.1.3.6). Catalysed by 5'/3'-nucleotidase: PAP_05610.
* Se-Methyl-L-selenocysteine <=> Methaneselenol. Se-Methyl-L-selenocysteine + H2O <=> Pyruvate + Ammonia + Methaneselenol (R09366, EC 4.4.1.1). Catalysed by cystathionine gamma-lyase: PAP_08750.
* L-Selenomethionine <=> Methaneselenol. L-Selenomethionine + H2O <=> Methaneselenol + Ammonia + 2-Oxobutanoate (R04770, EC 4.4.1.1). Catalysed by cystathionine gamma-lyase: PAP_08750.
* L-Selenomethionine <=> Selenomethionyl-tRNA(Met). ATP + L-Selenomethionine + tRNA(Met) <=> AMP + Diphosphate + Selenomethionyl-tRNA(Met) (R04773, EC 6.1.1.10). Catalysed by methionyl-tRNA synthetase: PAP_03035.
* Guanosine 3'-phosphate <=> Guanosine. Guanosine 3'-phosphate + H2O <=> Guanosine + Orthophosphate (R02148, EC 3.1.3.6). Catalysed by 5'/3'-nucleotidase: PAP_05610.
* (R)-Lipoate <=> Lipoyl-AMP. ATP + (R)-Lipoate <=> Diphosphate + Lipoyl-AMP (R07770, EC 6.3.1.20). Catalysed by lipoate---protein ligase: PAP_07040, PAP_09180.
* Linamarin <=> Acetone cyanohydrin. Linamarin + H2O <=> Acetone cyanohydrin + beta-D-Glucose (R10040, EC 3.2.1.21). Catalysed by beta-glucosidase: PAP_04145.
* (R)-Lipoate <=> Enzyme N6-(lipoyl)lysine. ATP + (R)-Lipoate + [Lipoyl-carrier protein]-L-lysine <=> Protein N6-(lipoyl)lysine + AMP + Diphosphate (R11143, EC 6.3.1.20). Catalysed by lipoate---protein ligase: PAP_07040, PAP_09180.
* (R)-Lipoate <=> Lipoylprotein. ATP + (R)-Lipoate + Glycine cleavage system H <=> Lipoylprotein + AMP + Diphosphate (R12433, EC 6.3.1.20). Catalysed by lipoate---protein ligase: PAP_07040, PAP_09180.
* Dihydrolipoate <=> Dihydrolipoyl-AMP. ATP + Dihydrolipoate <=> Dihydrolipoyl-AMP + Diphosphate (R12434). Catalysed by lipoate---protein ligase: PAP_07040, PAP_09180.
* Daidzin <=> Daidzein. Daidzin + H2O <=> Daidzein + beta-D-Glucose (R13051, EC 3.2.1.21). Catalysed by beta-glucosidase: PAP_04145.

## Other genes on the map
* PAP_09395: hypothetical protein [K02107]
* PAP_09425: V-type ATP synthase subunit A [K02117; EC 7.1.2.2, 7.2.2.1]
* PAP_09430: V-type ATP synthase subunit B [K02118]
* PAP_09415: V-type ATP synthase subunit C [K02119]
* PAP_09435: ATP synthase subunit D [K02120]
* PAP_09410: hypothetical protein [K02121]
* PAP_09420: V-type ATP synthase subunit F [K02122]
* PAP_09400: hypothetical protein [K02123]
* PAP_09405: V-type ATP synthase subunit K [K02124]

## Modules complete in this genome
* Serine biosynthesis, glycerate-3P => serine (M00020)
* C10-C20 isoprenoid biosynthesis, bacteria (M00364)
* C10-C20 isoprenoid biosynthesis, archaea (M00365)
* Adenine ribonucleotide biosynthesis, IMP => ADP,ATP (M00049)
* Pyrimidine ribonucleotide biosynthesis, UMP => UDP/UTP,CDP/CTP (M00052)
* Polyamine biosynthesis, arginine => agmatine => putrescine => spermidine (M00133)
* Cysteine biosynthesis, homocysteine + serine => cysteine (M00338)
* Glycolysis, core module involving three-carbon compounds (M00002)
* Gluconeogenesis, oxaloacetate => fructose-6P (M00003)
* PRPP biosynthesis, ribose-5P => PRPP (M00005)
* Glycolysis (Embden-Meyerhof pathway), glucose => pyruvate (M00001)
* UDP-Gal biosynthesis, Gal => UDP-Gal (M00554)
* V/A-type ATPase, prokaryotes (M00159)
* Pentose phosphate pathway, archaea, fructose-6P => ribose-5P (M00580)
* Pyruvate oxidation, pyruvate => acetyl-CoA (M00307)
* C5 isoprenoid biosynthesis, mevalonate pathway, archaea (M00849)
* Molybdenum cofactor biosynthesis, GTP => molybdenum cofactor (M00880)
* Coenzyme A biosynthesis, archaea, 2-oxoisovalerate => 4-phosphopantoate => CoA (M00914)
* Pentose bisphosphate pathway (nucleoside degradation), archaea, nucleoside/NMP => 3-PGA/glycerone phosphate (M00968)
* UDP-GlcNAc biosynthesis, prokaryotes, Fru-6P => UDP-GlcNAc (M00909)
* Pyridoxal phosphate biosynthesis, R5P + glyceraldehyde-3P + glutamine => pyridoxal-P (M00916)
* Thiamine biosynthesis, archaea, AIR (+ NAD+) => TMP/TPP (M00896)
* Thiamine salvage pathway, HMP/HET => TMP (M00899)
* UDP-ManNAcA biosynthesis, UDP-GlcNAc => UDP-ManNAcA (M01014)
* GDP-Man biosynthesis, Fru-6P => GDP-Man (M01000)
* Sulfur reduction, sulfur => sulfide (M00986)

## Related pathways
* Glycolysis / Gluconeogenesis; Citrate cycle (TCA cycle); Pentose phosphate pathway; Fructose and mannose metabolism; Galactose metabolism; Fatty acid biosynthesis; Fatty acid degradation; Ubiquinone and other terpenoid-quinone biosynthesis; Oxidative phosphorylation; Arginine biosynthesis; Purine metabolism; Pyrimidine metabolism; Alanine, aspartate and glutamate metabolism; Glycine, serine and threonine metabolism; Monobactam biosynthesis; Cysteine and methionine metabolism; Valine, leucine and isoleucine degradation; Lysine biosynthesis; Arginine and proline metabolism; Histidine metabolism; Tyrosine metabolism; Phenylalanine metabolism; Benzoate degradation; Phenylalanine, tyrosine and tryptophan biosynthesis; Novobiocin biosynthesis; beta-Alanine metabolism; Selenocompound metabolism; Cyanoamino acid metabolism; D-Amino acid metabolism; Glutathione metabolism; Starch and sucrose metabolism; Amino sugar and nucleotide sugar metabolism; Streptomycin biosynthesis; Exopolysaccharide biosynthesis; Teichoic acid biosynthesis; Glycerolipid metabolism; Inositol phosphate metabolism; Glycerophospholipid metabolism; Pyruvate metabolism; Aminobenzoate degradation; Glyoxylate and dicarboxylate metabolism; Nitrotoluene degradation; Propanoate metabolism; Butanoate metabolism; One carbon pool by folate; Methane metabolism; Carbon fixation by Calvin cycle; Other carbon fixation pathways; Thiamine metabolism; Riboflavin metabolism; Vitamin B6 metabolism; Nicotinate and nicotinamide metabolism; Pantothenate and CoA biosynthesis; Biotin metabolism; Lipoic acid metabolism; Folate biosynthesis; Porphyrin metabolism; Terpenoid backbone biosynthesis; Nitrogen metabolism; Sulfur metabolism; Degradation of flavonoids; Biosynthesis of various plant secondary metabolites
